Glycerophospholipid metabolism in an organism or community that the file does not name
Subsystem of CP022562 (sDiegoMart/coralme), a genome-scale metabolic model of an organism or community that the file does not name. It holds 117 reactions and 19 genes.
The model file names no subsystems; reactions are grouped by the subsystem or pathway that their identifiers have in BiGG, VMH, KEGG or MetaCyc, so a group may be only a fragment of its pathway.

reaction | equation | compartment | EC | gene rule | PMID
Acyl-(acyl carrier protein):phosphate acyltransferase (C12:0) | Phosphate + H+ + Dodecanoyl-ACP (n-C12:0ACP) → Acyl carrier protein + Dodecanoly-phosphate (n-C12:0) | cytosol | 2.3.1.15 | G_PA14_25670 and G_PA14_25640 | -
Acyl-phosphate:glycerol-3-phosphate acyltransferase (C12:0) | Dodecanoly-phosphate (n-C12:0) + Glycerol 3-phosphate → Phosphate + H+ + 1-dodecanoyl-sn-glycerol 3-phosphate | cytosol | 2.3.1.15 | G_PA14_07580 | -
1-tetradecanoyl-sn-glycerol 3-phosphate O-acyltransferase (n-C12:0) | Dodecanoyl-ACP (n-C12:0ACP) + 1-dodecanoyl-sn-glycerol 3-phosphate → Acyl carrier protein + 1,2-didodecanoyl-sn-glycerol 3-phosphate | cytosol | 2.3.1.51 | G_PA14_00060 or G_PA14_56570 | -
CDP-diacylglycerol synthetase (n-C12:0) | H+ + CTP + 1,2-didodecanoyl-sn-glycerol 3-phosphate → Diphosphate + CDP-1,2-didodecanoylglycerol | cytosol | 2.7.7.41 | G_PA14_17120 | -
Phosphatidylglycerol synthase (n-C12:0) | Glycerol 3-phosphate + CDP-1,2-didodecanoylglycerol → H+ + CMP + Phosphatidylglycerophosphate (didodecanoyl, n-C12:0) | cytosol | 2.7.8.5 | G_PA14_30670 | -
Phosphatidylglycerol phosphate phosphatase (n-C14:0) | H2O + Phosphatidylglycerophosphate (didodecanoyl, n-C12:0) → Phosphate + Phosphatidylglycerol (didodecanoyl, n-C12:0) | cytosol | 3.1.3.27 | G_PA14_11470 | -
Phosphatidylserine syntase (n-C12:0) | L-Serine + CDP-1,2-didodecanoylglycerol → H+ + CMP + Phosphatidylserine (didodecanoyl, n-C12:0) | cytosol | 2.7.8.8 | G_PA14_62120 | -
Phosphatidylserine decarboxylase (n-C12:0) | H+ + Phosphatidylserine (didodecanoyl, n-C12:0) → Phosphatidylethanolamine (didodecanoyl, n-C12:0) + CO2 | cytosol | 4.1.1.65 | G_PA14_65500 | -
Acyl-(acyl carrier protein):phosphate acyltransferase (C14:0) | Phosphate + H+ + Myristoyl-ACP (n-C14:0ACP) → Acyl carrier protein + Tetradecanoyl-phosphate (n-C14:0) | cytosol | 2.3.1.15 | G_PA14_25670 and G_PA14_25640 | -
Acyl-phosphate:glycerol-3-phosphate acyltransferase (C14:0) | Tetradecanoyl-phosphate (n-C14:0) + Glycerol 3-phosphate → Phosphate + H+ + 1-tetradecanoyl-sn-glycerol 3-phosphate | cytosol | 2.3.1.15 | G_PA14_07580 | -
1-tetradecanoyl-sn-glycerol 3-phosphate O-acyltransferase (n-C14:0) | Myristoyl-ACP (n-C14:0ACP) + 1-tetradecanoyl-sn-glycerol 3-phosphate → Acyl carrier protein + 1,2-ditetradecanoyl-sn-glycerol 3-phosphate | cytosol | 2.3.1.51 | G_PA14_00060 or G_PA14_56570 | -
CDP-diacylglycerol synthetase (n-C14:0) | H+ + CTP + 1,2-ditetradecanoyl-sn-glycerol 3-phosphate → Diphosphate + CDP-1,2-ditetradecanoylglycerol | cytosol | 2.7.7.41 | G_PA14_17120 | -
Phosphatidylglycerol synthase (n-C14:0) | Glycerol 3-phosphate + CDP-1,2-ditetradecanoylglycerol → H+ + CMP + Phosphatidylglycerophosphate (ditetradecanoyl, n-C14:0) | cytosol | 2.7.8.5 | G_PA14_30670 | -
Phosphatidylserine syntase (n-C14:0) | L-Serine + CDP-1,2-ditetradecanoylglycerol → H+ + CMP + Phosphatidylserine (ditetradecanoyl, n-C14:0) | cytosol | 2.7.8.8 | G_PA14_62120 | -
Phosphatidylserine decarboxylase (n-C14:0) | H+ + Phosphatidylserine (ditetradecanoyl, n-C14:0) → Phosphatidylethanolamine (ditetradecanoyl, n-C14:0) + CO2 | cytosol | 4.1.1.65 | G_PA14_65500 | -
Acyl-(acyl carrier protein):phosphate acyltransferase (C14:1) | Phosphate + H+ + Cis-tetradec-7-enoyl-[acyl-carrier protein] (n-C14:1) → Acyl carrier protein + Tetradecanoyl-phosphate (n-C14:1) | cytosol | 2.3.1.15 | G_PA14_25670 and G_PA14_25640 | -
Acyl-phosphate:glycerol-3-phosphate acyltransferase (C14:1) | Tetradecanoyl-phosphate (n-C14:1) + Glycerol 3-phosphate → Phosphate + H+ + 1-tetradec-7-enoyl-sn-glycerol 3-phosphate | cytosol | 2.3.1.15 | G_PA14_07580 | -
1-tetradec-7-enoyl-sn-glycerol 3-phosphate O-acyltransferase (n-C14:1) | Cis-tetradec-7-enoyl-[acyl-carrier protein] (n-C14:1) + 1-tetradec-7-enoyl-sn-glycerol 3-phosphate → Acyl carrier protein + 1,2-ditetradec-7-enoyl-sn-glycerol 3-phosphate | cytosol | 2.3.1.51 | G_PA14_00060 or G_PA14_56570 | -
CDP-diacylglycerol synthetase (n-C14:1) | H+ + CTP + 1,2-ditetradec-7-enoyl-sn-glycerol 3-phosphate → Diphosphate + CDP-1,2-ditetradec-7-enoylglycerol | cytosol | 2.7.7.41 | G_PA14_17120 | -
Phosphatidylglycerol synthase (n-C14:1) | Glycerol 3-phosphate + CDP-1,2-ditetradec-7-enoylglycerol → H+ + CMP + Phosphatidylglycerophosphate (ditetradec-7-enoyl, n-C14:1) | cytosol | 2.7.8.5 | G_PA14_30670 | -
Phosphatidylserine syntase (n-C14:1) | L-Serine + CDP-1,2-ditetradec-7-enoylglycerol → H+ + CMP + Phosphatidylserine (ditetradec-7-enoyl, n-C14:1) | cytosol | 2.7.8.8 | G_PA14_62120 | -
Phosphatidylserine decarboxylase (n-C14:1) | H+ + Phosphatidylserine (ditetradec-7-enoyl, n-C14:1) → Phosphatidylethanolamine (ditetradec-7-enoyl, n-C14:1) + CO2 | cytosol | 4.1.1.65 | G_PA14_65500 | -
Acyl-(acyl carrier protein):phosphate acyltransferase (C16:0) | Phosphate + H+ + Palmitoyl-ACP (n-C16:0ACP) → Acyl carrier protein + Hexadecanoyl-phosphate (n-C16:0) | cytosol | 2.3.1.15 | G_PA14_25670 and G_PA14_25640 | -
Acyl-phosphate:glycerol-3-phosphate acyltransferase (C16:0) | Hexadecanoyl-phosphate (n-C16:0) + Glycerol 3-phosphate → Phosphate + H+ + 1-hexadecanoyl-sn-glycerol 3-phosphate | cytosol | 2.3.1.15 | G_PA14_07580 | -
1-hexadecanoyl-sn-glycerol 3-phosphate O-acyltransferase (n-C16:0) | Palmitoyl-ACP (n-C16:0ACP) + 1-hexadecanoyl-sn-glycerol 3-phosphate → Acyl carrier protein + 1,2-dihexadecanoyl-sn-glycerol 3-phosphate | cytosol | 2.3.1.51 | G_PA14_00060 or G_PA14_56570 | -
CDP-diacylglycerol synthetase (n-C16:0) | H+ + CTP + 1,2-dihexadecanoyl-sn-glycerol 3-phosphate → Diphosphate + CDP-1,2-dihexadecanoylglycerol | cytosol | 2.7.7.41 | G_PA14_17120 | -
Phosphatidylglycerol synthase (n-C16:0) | Glycerol 3-phosphate + CDP-1,2-dihexadecanoylglycerol → H+ + CMP + Phosphatidylglycerophosphate (dihexadecanoyl, n-C16:0) | cytosol | 2.7.8.5 | G_PA14_30670 | -
Phosphatidylglycerol phosphate phosphatase (n-C16:0) | H2O + Phosphatidylglycerophosphate (dihexadecanoyl, n-C16:0) → Phosphate + Phosphatidylglycerol (dihexadecanoyl, n-C16:0) | cytosol | 3.1.3.27 | G_PA14_11470 | -
Phosphatidylserine syntase (n-C16:0) | L-Serine + CDP-1,2-dihexadecanoylglycerol → H+ + CMP + Phosphatidylserine (dihexadecanoyl, n-C16:0) | cytosol | 2.7.8.8 | G_PA14_62120 | -
Phosphatidylserine decarboxylase (n-C16:0) | H+ + Phosphatidylserine (dihexadecanoyl, n-C16:0) → Phosphatidylethanolamine (dihexadecanoyl, n-C16:0) + CO2 | cytosol | 4.1.1.65 | G_PA14_65500 | -
Acyl-(acyl carrier protein):phosphate acyltransferase (C16:1) | Phosphate + H+ + Cis-hexadec-9-enoyl-[acyl-carrier protein] (n-C16:1) → Acyl carrier protein + Hexadecanoyl-phosphate (n-C16:1) | cytosol | 2.3.1.15 | G_PA14_25670 and G_PA14_25640 | -
Acyl-phosphate:glycerol-3-phosphate acyltransferase (C16:1) | Hexadecanoyl-phosphate (n-C16:1) + Glycerol 3-phosphate → Phosphate + H+ + 1-hexadec-9-enoyl-sn-glycerol 3-phosphate | cytosol | 2.3.1.15 | G_PA14_07580 | -
1-hexadec-7-enoyl-sn-glycerol 3-phosphate O-acyltransferase (n-C16:1) | Cis-hexadec-9-enoyl-[acyl-carrier protein] (n-C16:1) + 1-hexadec-9-enoyl-sn-glycerol 3-phosphate → Acyl carrier protein + 1,2-dihexadec-9-enoyl-sn-glycerol 3-phosphate | cytosol | 2.3.1.51 | G_PA14_00060 or G_PA14_56570 | -
CDP-diacylglycerol synthetase (n-C16:1) | H+ + CTP + 1,2-dihexadec-9-enoyl-sn-glycerol 3-phosphate → Diphosphate + CDP-1,2-dihexadec-9-enoylglycerol | cytosol | 2.7.7.41 | G_PA14_17120 | -
Phosphatidylglycerol synthase (n-C16:1) | Glycerol 3-phosphate + CDP-1,2-dihexadec-9-enoylglycerol → H+ + CMP + Phosphatidylglycerophosphate (dihexadec-9-enoyl, n-C16:1) | cytosol | 2.7.8.5 | G_PA14_30670 | -
Phosphatidylglycerol phosphate phosphatase (n-C16:1) | H2O + Phosphatidylglycerophosphate (dihexadec-9-enoyl, n-C16:1) → Phosphate + Phosphatidylglycerol (dihexadec-9-enoyl, n-C16:1) | cytosol | 3.1.3.27 | G_PA14_11470 | -
Phosphatidylserine syntase (n-C16:1) | L-Serine + CDP-1,2-dihexadec-9-enoylglycerol → H+ + CMP + Phosphatidylserine (dihexadec-9-enoyl, n-C16:1) | cytosol | 2.7.8.8 | G_PA14_62120 | -
Phosphatidylserine decarboxylase (n-C16:1) | H+ + Phosphatidylserine (dihexadec-9-enoyl, n-C16:1) → Phosphatidylethanolamine (dihexadec-9enoyl, n-C16:1) + CO2 | cytosol | 4.1.1.65 | G_PA14_65500 | -
Phosphatidate phosphatase (n-C16:1) | H2O + 1,2-dihexadec-9-enoyl-sn-glycerol 3-phosphate → Phosphate + 1,2-Diacyl-sn-glycerol (dihexadec-9-enoyl, n-C16:1) | cytosol | - | - | -
Diacylglycerol kinase (n-C16:1) | ATP + 1,2-Diacyl-sn-glycerol (dihexadec-9-enoyl, n-C16:1) → ADP + H+ + 1,2-dihexadec-9-enoyl-sn-glycerol 3-phosphate | cytosol | 2.7.1.107 | G_PA14_17675 | -
Acyl-(acyl carrier protein):phosphate acyltransferase (C18:0) | Phosphate + H+ + Octadecanoyl-ACP (n-C18:0ACP) → Acyl carrier protein + Octadecanoyl-phosphate (n-C18:0) | cytosol | 2.3.1.15 | G_PA14_25670 and G_PA14_25640 | -
Acyl-phosphate:glycerol-3-phosphate acyltransferase (C18:0) | Octadecanoyl-phosphate (n-C18:0) + Glycerol 3-phosphate → Phosphate + H+ + 1-octadecanoyl-sn-glycerol 3-phosphate | cytosol | 2.3.1.15 | G_PA14_07580 | -
1-octadecanoyl-sn-glycerol 3-phosphate O-acyltransferase (n-C18:0) | Octadecanoyl-ACP (n-C18:0ACP) + 1-octadecanoyl-sn-glycerol 3-phosphate → Acyl carrier protein + 1,2-dioctadecanoyl-sn-glycerol 3-phosphate | cytosol | 2.3.1.51 | G_PA14_00060 or G_PA14_56570 | -
CDP-diacylglycerol synthetase (n-C18:0) | H+ + CTP + 1,2-dioctadecanoyl-sn-glycerol 3-phosphate → Diphosphate + CDP-1,2-dioctadecanoylglycerol | cytosol | 2.7.7.41 | G_PA14_17120 | -
Phosphatidylglycerol synthase (n-C18:0) | Glycerol 3-phosphate + CDP-1,2-dioctadecanoylglycerol → H+ + CMP + Phosphatidylglycerophosphate (dioctadecanoyl, n-C18:0) | cytosol | 2.7.8.5 | G_PA14_30670 | -
Phosphatidylglycerol phosphate phosphatase (n-C18:0) | H2O + Phosphatidylglycerophosphate (dioctadecanoyl, n-C18:0) → Phosphate + Phosphatidylglycerol (dioctadecanoyl, n-C18:0) | cytosol | 3.1.3.27 | G_PA14_11470 | -
Phosphatidylserine syntase (n-C18:0) | L-Serine + CDP-1,2-dioctadecanoylglycerol → H+ + CMP + Phosphatidylserine (dioctadecanoyl, n-C18:0) | cytosol | 2.7.8.8 | G_PA14_62120 | -
Phosphatidylserine decarboxylase (n-C18:0) | H+ + Phosphatidylserine (dioctadecanoyl, n-C18:0) → Phosphatidylethanolamine (dioctadecanoyl, n-C18:0) + CO2 | cytosol | 4.1.1.65 | G_PA14_65500 | -
Acyl-(acyl carrier protein):phosphate acyltransferase (C18:1) | Phosphate + H+ + Cis-octadec-11-enoyl-[acyl-carrier protein] (n-C18:1) → Acyl carrier protein + Octadecanoyl-phosphate (n-C18:1) | cytosol | 2.3.1.15 | G_PA14_25670 and G_PA14_25640 | -
Acyl-phosphate:glycerol-3-phosphate acyltransferase (C18:1) | Octadecanoyl-phosphate (n-C18:1) + Glycerol 3-phosphate → Phosphate + H+ + 1-octadec-11-enoyl-sn-glycerol 3-phosphate | cytosol | 2.3.1.15 | G_PA14_07580 | -
1-octadec-7-enoyl-sn-glycerol 3-phosphate O-acyltransferase (n-C18:1) | Cis-octadec-11-enoyl-[acyl-carrier protein] (n-C18:1) + 1-octadec-11-enoyl-sn-glycerol 3-phosphate → Acyl carrier protein + 1,2-dioctadec-11-enoyl-sn-glycerol 3-phosphate | cytosol | 2.3.1.51 | G_PA14_00060 or G_PA14_56570 | -
CDP-diacylglycerol synthetase (n-C18:1) | H+ + CTP + 1,2-dioctadec-11-enoyl-sn-glycerol 3-phosphate → Diphosphate + CDP-1,2-dioctadec-11-enoylglycerol | cytosol | 2.7.7.41 | G_PA14_17120 | -
Phosphatidylglycerol synthase (n-C18:1) | Glycerol 3-phosphate + CDP-1,2-dioctadec-11-enoylglycerol → H+ + CMP + Phosphatidylglycerophosphate (dioctadec-11-enoyl, n-C18:1) | cytosol | 2.7.8.5 | G_PA14_30670 | -
Phosphatidylglycerol phosphate phosphatase (n-C18:1) | H2O + Phosphatidylglycerophosphate (dioctadec-11-enoyl, n-C18:1) → Phosphate + Phosphatidylglycerol (dioctadec-11-enoyl, n-C18:1) | cytosol | 3.1.3.27 | G_PA14_11470 | -
Phosphatidylserine syntase (n-C18:1) | L-Serine + CDP-1,2-dioctadec-11-enoylglycerol → H+ + CMP + Phosphatidylserine (dioctadec-11-enoyl, n-C18:1) | cytosol | 2.7.8.8 | G_PA14_62120 | -
Phosphatidylserine decarboxylase (n-C18:1) | H+ + Phosphatidylserine (dioctadec-11-enoyl, n-C18:1) → Phosphatidylethanolamine (dioctadec-11-enoyl, n-C18:1) + CO2 | cytosol | 4.1.1.65 | G_PA14_65500 | -
Phosphatidate phosphatase (n-C18:1) | H2O + 1,2-dioctadec-11-enoyl-sn-glycerol 3-phosphate → Phosphate + 1,2-Diacyl-sn-glycerol (dioctadec-11-enoyl, n-C18:1) | cytosol | - | - | -
Diacylglycerol kinase (n-C18:1) | ATP + 1,2-Diacyl-sn-glycerol (dioctadec-11-enoyl, n-C18:1) → ADP + H+ + 1,2-dioctadec-11-enoyl-sn-glycerol 3-phosphate | cytosol | 2.7.1.107 | G_PA14_17675 | -
Diacylglycerol kinase (n-C12:0) | ATP + 1,2-Diacyl-sn-glycerol (didodecanoyl, n-C12:0) → ADP + H+ + 1,2-didodecanoyl-sn-glycerol 3-phosphate | cytosol | 2.7.1.107 | G_PA14_17675 | -
Diacylglycerol kinase (n-C14:0) | ATP + 1,2-Diacyl-sn-glycerol (ditetradecanoyl, n-C14:0) → ADP + H+ + 1,2-ditetradecanoyl-sn-glycerol 3-phosphate | cytosol | 2.7.1.107 | G_PA14_17675 | -
Diacylglycerol kinase (n-C14:1) | ATP + 1,2-Diacyl-sn-glycerol (ditetradec-7-enoyl, n-C14:1) → ADP + H+ + 1,2-ditetradec-7-enoyl-sn-glycerol 3-phosphate | cytosol | 2.7.1.107 | G_PA14_17675 | -
Diacylglycerol kinase (n-C16:0) | ATP + 1,2-Diacyl-sn-glycerol (dihexadecanoyl, n-C16:0) → ADP + H+ + 1,2-dihexadecanoyl-sn-glycerol 3-phosphate | cytosol | 2.7.1.107 | G_PA14_17675 | -
Diacylglycerol kinase (n-C18:0) | ATP + 1,2-Diacyl-sn-glycerol (dioctadecanoyl, n-C18:0) → ADP + H+ + 1,2-dioctadecanoyl-sn-glycerol 3-phosphate | cytosol | 2.7.1.107 | G_PA14_17675 | -
Glycerophosphodiester phosphodiesterase (Glycerophosphocholine) | H2O + Sn-Glycero-3-phosphocholine → H+ + Glycerol 3-phosphate + Choline | cytosol | 3.1.4.2, 3.1.4.46 | G_PA14_25400 | -
Glycerol-3-phosphate acyltransferase (C12:0) | Dodecanoyl-ACP (n-C12:0ACP) + Glycerol 3-phosphate → Acyl carrier protein + 1-dodecanoyl-sn-glycerol 3-phosphate | cytosol | 2.3.1.15 | G_PA14_16860 | -
Glycerol-3-phosphate acyltransferase (C14:0) | Myristoyl-ACP (n-C14:0ACP) + Glycerol 3-phosphate → Acyl carrier protein + 1-tetradecanoyl-sn-glycerol 3-phosphate | cytosol | 2.3.1.15 | G_PA14_16860 | -
Glycerol-3-phosphate acyltransferase (C14:1) | Cis-tetradec-7-enoyl-[acyl-carrier protein] (n-C14:1) + Glycerol 3-phosphate → Acyl carrier protein + 1-tetradec-7-enoyl-sn-glycerol 3-phosphate | cytosol | 2.3.1.15 | G_PA14_16860 | -
Glycerol-3-phosphate acyltransferase (C16:0) | Palmitoyl-ACP (n-C16:0ACP) + Glycerol 3-phosphate → Acyl carrier protein + 1-hexadecanoyl-sn-glycerol 3-phosphate | cytosol | 2.3.1.15 | G_PA14_16860 | -
Glycerol-3-phosphate acyltransferase (C16:1) | Cis-hexadec-9-enoyl-[acyl-carrier protein] (n-C16:1) + Glycerol 3-phosphate → Acyl carrier protein + 1-hexadec-9-enoyl-sn-glycerol 3-phosphate | cytosol | 2.3.1.15 | G_PA14_16860 | -
Glycerol-3-phosphate acyltransferase (C18:0) | Octadecanoyl-ACP (n-C18:0ACP) + Glycerol 3-phosphate → Acyl carrier protein + 1-octadecanoyl-sn-glycerol 3-phosphate | cytosol | 2.3.1.15 | G_PA14_16860 | -
Glycerol-3-phosphate acyltransferase (C18:1) | Cis-octadec-11-enoyl-[acyl-carrier protein] (n-C18:1) + Glycerol 3-phosphate → Acyl carrier protein + 1-octadec-11-enoyl-sn-glycerol 3-phosphate | cytosol | 2.3.1.15 | G_PA14_16860 | -
Glycerophosphodiester phosphodiesterase (Glycerophosphoserine) | H2O + Glycerophosphoserine → H+ + L-Serine + Glycerol 3-phosphate | cytosol | 3.1.4.46 | G_PA14_25400 | -
Glycerophosphodiester phosphodiesterase (Glycerophosphoglycerol) | H2O + Glycerophosphoglycerol → H+ + Glycerol + Glycerol 3-phosphate | cytosol | 3.1.4.46 | G_PA14_25400 | -
Glycerophosphodiester phosphodiesterase (Glycerophosphoinositol) | H2O + Sn-Glycero-3-phospho-1-inositol → H+ + Myo-Inositol + Glycerol 3-phosphate | cytosol | 3.1.4.44, 3.1.4.46 | G_PA14_25400 | -
Lysophospholipase L1 (2-acylglycerophosphotidate, n-C12:0) (periplasm) | H2O + 1-dodecanoyl-sn-glycerol 3-phosphate → H+ + Dodecanoate (n-C12:0) + Glycerol 3-phosphate | periplasm | 3.1.1.5, 3.1.2.- | G_PA14_27160 | -
Lysophospholipase L1 (2-acylglycerophosphotidate, n-C14:0) (periplasm) | H2O + 1-tetradecanoyl-sn-glycerol 3-phosphate → H+ + Tetradecanoate (n-C14:0) + Glycerol 3-phosphate | periplasm | 3.1.1.5, 3.1.2.- | G_PA14_27160 | -
Lysophospholipase L1 (2-acylglycerophosphotidate, n-C14:1) (periplasm) | H2O + 1-tetradec-7-enoyl-sn-glycerol 3-phosphate → H+ + Tetradecenoate (n-C14:1) + Glycerol 3-phosphate | periplasm | 3.1.1.5, 3.1.2.- | G_PA14_27160 | -
Lysophospholipase L1 (2-acylglycerophosphotidate, n-C16:0) (periplasm) | H2O + 1-hexadecanoyl-sn-glycerol 3-phosphate → H+ + Hexadecanoate (n-C16:0) + Glycerol 3-phosphate | periplasm | 3.1.1.5, 3.1.2.- | G_PA14_27160 | -
Lysophospholipase L1 (2-acylglycerophosphotidate, n-C16:1) (periplasm) | H2O + 1-hexadec-9-enoyl-sn-glycerol 3-phosphate → H+ + Hexadecenoate (n-C16:1) + Glycerol 3-phosphate | periplasm | 3.1.1.5, 3.1.2.- | G_PA14_27160 | -
Lysophospholipase L1 (2-acylglycerophosphotidate, n-C18:0) (periplasm) | H2O + 1-octadecanoyl-sn-glycerol 3-phosphate → H+ + Octadecanoate (n-C18:0) + Glycerol 3-phosphate | periplasm | 3.1.1.5, 3.1.2.- | G_PA14_27160 | -
Lysophospholipase L1 (2-acylglycerophosphotidate, n-C18:1) (periplasm) | H2O + 1-octadec-11-enoyl-sn-glycerol 3-phosphate → H+ + Octadecenoate (n-C18:1) + Glycerol 3-phosphate | periplasm | 3.1.1.5, 3.1.2.- | G_PA14_27160 | -
Lysophospholipase L1 (2-acylglycerophosphoglycerol, n-C12:0) (periplasm) | H2O + 1-Acyl-sn-glycero-3-phosphoglycerol (n-C12:0) → H+ + Dodecanoate (n-C12:0) + Glycerophosphoglycerol | periplasm | 3.1.1.5, 3.1.2.- | G_PA14_27160 | -
Lysophospholipase L2 (2-acylglycerophosphoethanolamine, n-C16:0) | H2O + 2-Acyl-sn-glycero-3-phosphoethanolamine (n-C16:0) → H+ + Hexadecanoate (n-C16:0) + Sn-Glycero-3-phosphoethanolamine | cytosol | 3.1.1.5 | G_PA14_21320 | -
Glycerophosphodiester phosphodiesterase (Glycerophosphoethanolamine) | H2O + Sn-Glycero-3-phosphoethanolamine → H+ + Glycerol 3-phosphate + Ethanolamine | cytosol | 3.1.4.2, 3.1.4.46 | G_PA14_25400 | -
Lysophospholipase L2 (2-acylglycerophosphoethanolamine, n-C18:0) | H2O + 2-Acyl-sn-glycero-3-phosphoethanolamine (n-C18:0) → H+ + Octadecanoate (n-C18:0) + Sn-Glycero-3-phosphoethanolamine | cytosol | 3.1.1.5 | G_PA14_21320 | -
Phosphatidylglycerol phosphate phosphatase (periplasm, n-C14:0) | H2O + Phosphatidylglycerophosphate (didodecanoyl, n-C12:0) → Phosphate + Phosphatidylglycerol (didodecanoyl, n-C12:0) | periplasm | 3.1.3.27 | G_PA14_11470 | -
Cardiolipin synthase (periplasmic, n-C12:0) | 2 Phosphatidylglycerol (didodecanoyl, n-C12:0) ⇌ Cardiolipin (tetradodecanoyl, n-C12:0) + Glycerol | periplasm | 2.7.8.- | G_PA14_71220 or G_PA14_36690 or G_PA14_70110 | -
Cardiolipin hydrolase (periplasm, n-C12:0) | H2O + Cardiolipin (tetradodecanoyl, n-C12:0) → H+ + 1,2-didodecanoyl-sn-glycerol 3-phosphate + Phosphatidylglycerol (didodecanoyl, n-C12:0) | periplasm | - | - | -
Cardiolipin synthase (periplasmic, n-C14:0) | 2 Phosphatidylglycerol (ditetradecanoyl, n-C14:0) ⇌ Cardiolipin (tetratetradecanoyl, n-C14:0) + Glycerol | periplasm | 2.7.8.- | G_PA14_71220 or G_PA14_36690 or G_PA14_70110 | -
Cardiolipin hydrolase (periplasm, n-C14:0) | H2O + Cardiolipin (tetratetradecanoyl, n-C14:0) → H+ + 1,2-ditetradecanoyl-sn-glycerol 3-phosphate + Phosphatidylglycerol (ditetradecanoyl, n-C14:0) | periplasm | - | - | -
Cardiolipin synthase (periplasmic, n-C14:1) | 2 Phosphatidylglycerol (ditetradec-7-enoyl, n-C14:1) ⇌ Cardiolipin (tetratetradec-7-enoyl, n-C14:1) + Glycerol | periplasm | 2.7.8.- | G_PA14_71220 or G_PA14_36690 or G_PA14_70110 | -
Cardiolipin hydrolase (periplasm, n-C14:1) | H2O + Cardiolipin (tetratetradec-7-enoyl, n-C14:1) → H+ + 1,2-ditetradec-7-enoyl-sn-glycerol 3-phosphate + Phosphatidylglycerol (ditetradec-7-enoyl, n-C14:1) | periplasm | - | - | -
Cardiolipin synthase (periplasmic, n-C16:0) | 2 Phosphatidylglycerol (dihexadecanoyl, n-C16:0) ⇌ Cardiolipin (tetrahexadecanoyl, n-C16:0) + Glycerol | periplasm | 2.7.8.- | G_PA14_71220 or G_PA14_36690 or G_PA14_70110 | -
Cardiolipin hydrolase (periplasm, n-C16:0) | H2O + Cardiolipin (tetrahexadecanoyl, n-C16:0) → H+ + Phosphatidylglycerol (dihexadecanoyl, n-C16:0) + 1,2-dihexadecanoyl-sn-glycerol 3-phosphate | periplasm | - | - | -
Phospholipase A2 (phosphatidylglycerol, n-C16:0) (periplasm) | H2O + Phosphatidylglycerol (dihexadecanoyl, n-C16:0) → H+ + Hexadecanoate (n-C16:0) + 1-Acyl-sn-glycero-3-phosphoglycerol (n-C16:0) | periplasm | - | - | -
Lysophospholipase L1 (2-acylglycerophosphoglycerol, n-C16:0) (periplasm) | H2O + 1-Acyl-sn-glycero-3-phosphoglycerol (n-C16:0) → H+ + Hexadecanoate (n-C16:0) + Glycerophosphoglycerol | periplasm | 3.1.1.5, 3.1.2.- | G_PA14_27160 | -
Cardiolipin synthase (periplasmic, n-C16:1) | 2 Phosphatidylglycerol (dihexadec-9-enoyl, n-C16:1) ⇌ Cardiolipin (tetrahexadec-9-enoyl, n-C16:1) + Glycerol | periplasm | 2.7.8.- | G_PA14_71220 or G_PA14_36690 or G_PA14_70110 | -
Cardiolipin hydrolase (periplasm, n-C16:1) | H2O + Cardiolipin (tetrahexadec-9-enoyl, n-C16:1) → H+ + 1,2-dihexadec-9-enoyl-sn-glycerol 3-phosphate + Phosphatidylglycerol (dihexadec-9-enoyl, n-C16:1) | periplasm | - | - | -
Cardiolipin synthase (periplasmic, n-C18:0) | 2 Phosphatidylglycerol (dioctadecanoyl, n-C18:0) ⇌ Cardiolipin (tetraoctadecanoyl, n-C18:0) + Glycerol | periplasm | 2.7.8.- | G_PA14_71220 or G_PA14_36690 or G_PA14_70110 | -
Cardiolipin hydrolase (periplasm, n-C18:0) | H2O + Cardiolipin (tetraoctadecanoyl, n-C18:0) → H+ + 1,2-dioctadecanoyl-sn-glycerol 3-phosphate + Phosphatidylglycerol (dioctadecanoyl, n-C18:0) | periplasm | - | - | -
Cardiolipin synthase (periplasmic, n-C18:1) | 2 Phosphatidylglycerol (dioctadec-11-enoyl, n-C18:1) ⇌ Cardiolipin (tetraoctadec-11-enoyl, n-C18:1) + Glycerol | periplasm | 2.7.8.- | G_PA14_71220 or G_PA14_36690 or G_PA14_70110 | -
Cardiolipin hydrolase (periplasm, n-C18:1) | H2O + Cardiolipin (tetraoctadec-11-enoyl, n-C18:1) → H+ + 1,2-dioctadec-11-enoyl-sn-glycerol 3-phosphate + Phosphatidylglycerol (dioctadec-11-enoyl, n-C18:1) | periplasm | - | - | -
Phosphatidylglycerol phosphate phosphatase (periplasm, n-C14:0) | H2O + Phosphatidylglycerophosphate (ditetradecanoyl, n-C14:0) → Phosphate + Phosphatidylglycerol (ditetradecanoyl, n-C14:0) | periplasm | 3.1.3.27 | G_PA14_11470 | -
Phosphatidylglycerol phosphate phosphatase (periplasm, n-C14:1) | H2O + Phosphatidylglycerophosphate (ditetradec-7-enoyl, n-C14:1) → Phosphate + Phosphatidylglycerol (ditetradec-7-enoyl, n-C14:1) | periplasm | 3.1.3.27 | G_PA14_11470 | -
Phosphatidylglycerol phosphate phosphatase (periplasm, n-C16:0) | H2O + Phosphatidylglycerophosphate (dihexadecanoyl, n-C16:0) → Phosphate + Phosphatidylglycerol (dihexadecanoyl, n-C16:0) | periplasm | 3.1.3.27 | G_PA14_11470 | -
Phosphatidylglycerol phosphate phosphatase (periplasm, n-C16:1) | H2O + Phosphatidylglycerophosphate (dihexadec-9-enoyl, n-C16:1) → Phosphate + Phosphatidylglycerol (dihexadec-9-enoyl, n-C16:1) | periplasm | 3.1.3.27 | G_PA14_11470 | -
Phosphatidylglycerol phosphate phosphatase (periplasm, n-C18:0) | H2O + Phosphatidylglycerophosphate (dioctadecanoyl, n-C18:0) → Phosphate + Phosphatidylglycerol (dioctadecanoyl, n-C18:0) | periplasm | 3.1.3.27 | G_PA14_11470 | -
Phosphatidylglycerol phosphate phosphatase (periplasm, n-C18:1) | H2O + Phosphatidylglycerophosphate (dioctadec-11-enoyl, n-C18:1) → Phosphate + Phosphatidylglycerol (dioctadec-11-enoyl, n-C18:1) | periplasm | 3.1.3.27 | G_PA14_11470 | -
Phospholipase A2 (phosphatidylethanolamine, n-C16:0) (periplasm) | H2O + Phosphatidylethanolamine (dihexadecanoyl, n-C16:0) → H+ + Hexadecanoate (n-C16:0) + 1-Acyl-sn-glycero-3-phosphoethanolamine (n-C16:0) | periplasm | - | - | -
Lysophospholipase L1 (2-acylglycerophosphoethanolamine, n-C16:0) (periplasm) | H2O + 1-Acyl-sn-glycero-3-phosphoethanolamine (n-C16:0) → H+ + Hexadecanoate (n-C16:0) + Sn-Glycero-3-phosphoethanolamine | periplasm | 3.1.1.5, 3.1.2.- | G_PA14_27160 | -
Phospholipase A2 (phosphatidylethanolamine, n-C18:0) (periplasm) | H2O + Phosphatidylethanolamine (dioctadecanoyl, n-C18:0) → H+ + Octadecanoate (n-C18:0) + 1-Acyl-sn-glycero-3-phosphoethanolamine (n-C18:0) | periplasm | - | - | -
Lysophospholipase L1 (2-acylglycerophosphoethanolamine, n-C18:0) (periplasm) | H2O + 1-Acyl-sn-glycero-3-phosphoethanolamine (n-C18:0) → H+ + Octadecanoate (n-C18:0) + Sn-Glycero-3-phosphoethanolamine | periplasm | 3.1.1.5, 3.1.2.- | G_PA14_27160 | -
sn-Glycerol-3-phosphate:NAD+ 2-oxidoreductase | H+ + NADH + Dihydroxyacetone phosphate → NAD+ + Glycerol 3-phosphate | cytosol | 1.1.1.94 | G_PA14_43640 | -
Phospholipase A2 (phosphatidylethanolamine, n-C12:0) (periplasm) | H2O + Phosphatidylethanolamine (didodecanoyl, n-C12:0) → H+ + Dodecanoate (n-C12:0) + 1-Acyl-sn-glycero-3-phosphoethanolamine (n-C12:0) | periplasm | - | - | -
Lysophospholipase L1 (2-acylglycerophosphoethanolamine, n-C12:0) (periplasm) | H2O + 1-Acyl-sn-glycero-3-phosphoethanolamine (n-C12:0) → H+ + Dodecanoate (n-C12:0) + Sn-Glycero-3-phosphoethanolamine | periplasm | 3.1.1.5, 3.1.2.- | G_PA14_27160 | -
Phospholipase A2 (phosphatidylethanolamine, n-C16:1) (periplasm) | H2O + Phosphatidylethanolamine (dihexadec-9enoyl, n-C16:1) → H+ + Hexadecenoate (n-C16:1) + 1-Acyl-sn-glycero-3-phosphoethanolamine (n-C16:1) | periplasm | - | - | -
Lysophospholipase L1 (2-acylglycerophosphoethanolamine, n-C16:1) (periplasm) | H2O + 1-Acyl-sn-glycero-3-phosphoethanolamine (n-C16:1) → H+ + Hexadecenoate (n-C16:1) + Sn-Glycero-3-phosphoethanolamine | periplasm | 3.1.1.5, 3.1.2.- | G_PA14_27160 | -